1196174.3 (emmamglass/PATHGENN), a genome-scale metabolic model of Listeria monocytogenes serotype 4b str. 02-6679: subsystems with one or two reactions
The model file names no subsystems; reactions are grouped by the subsystem or pathway that their identifiers have in BiGG, VMH, KEGG or MetaCyc, so a group may be only a fragment of its pathway.
The model names genes by KEGG entries, such as ssm:Spirs_2699. These are probably homologs, not this organism's own genes.

glycerol degradation V
1. Phosphoenolpyruvate:glycerone phosphotransferase (rxn00745_c), EC 2.7.1.121
   Glycerone + Phosphoenolpyruvate => Glycerone-phosphate + Pyruvate  (cytosol)
   Genes: ssm:Spirs_2699 or lmf:LMOf2365_2675 or lmf:LMOf2365_0367 or labt:FIU93_29430 or lmf:LMOf2365_0371 or tpro:Ga0080559_TMP3676 or stb:SGPB_0920 or lmf:LMOf2365_0368 or lmf:LMOf2365_2676 or lmc:Lm4b_02668 or oan:Oant_4071 or cai:Caci_1098

Biosynthesis of unsaturated fatty acids
1. rxn07573 (rxn07573_c), EC 1.1.1.-
   3-Oxostearoyl-CoA + NADPH + H+ <=> 3-Hydroxystearoyl-CoA + NADP  (cytosol)
   Genes: euu:ADJ67_02985 or spoa:EQM13_17665 or lmf:LMOf2365_1413 or lmw:LMOSLCC2755_2836 or msa:Mycsm_05052 or lmn:LM5578_2009

Lipoic acid metabolism
1. ATP:lipoate adenylyltransferase (rxn15699_c), EC 2.7.7.63
   (R)-Lipoic acid + ATP => PPi + Lipoyl-AMP  (cytosol)
   Genes: plh:VT85_09320 or lmc:Lm4b_00780 or lmoj:LM220_04131
2. rxn07585 (rxn07585_c), EC 2.7.7.63
   Lipoyl-AMP + Apoprotein <=> Protein N6-(lipoyl)lysine + AMP + 2 H+  (cytosol)
   Genes: plh:VT85_09320 or lmc:Lm4b_00780 or lmoj:LM220_04131

Biosynthesis of ansamycins
1. 1-deoxy-1-imino-D-erythrose 4-phosphate synthase (rxn38499_c), EC 2.2.1.1
   ribose-5-phosphate + Aminofructose 6-phosphate <=> Iminoerythrose 4-phosphate + Sedoheptulose7-phosphate  (cytosol)
   Genes: lmf:LMOf2365_2640 or lmw:LMOSLCC2755_0343 or lmf:LMOf2365_1054 or lmc:Lm4b_01314 or lmoz:LM1816_12417 or apv:Apar_0129
2. rxn04447 (rxn04447_c)
   NAD + UDP-glucose <=> UDP-3-ketoglucose + NADH + H+  (cytosol)
   Genes: saq:Sare_1256

Carbon fixation in photosynthetic organisms
1. Transketolase, Putative (rxn31366_c), EC 2.2.1.1
   D-fructose-6-phosphate + Glyceraldehyde3-phosphate <=> D-Erythrose4-phosphate + D-Xylulose5-phosphate  (cytosol)
   Genes: lmf:LMOf2365_2640 or lmw:LMOSLCC2755_0343 or lmf:LMOf2365_1054 or lmc:Lm4b_01314 or lmoz:LM1816_12417 or apv:Apar_0129
2. Sedoheptulose 1,7-Bisphosphate D-Glyceraldehyde-3-Phosphate-Lyase (rxn31868_c), EC 4.1.2.-, 4.1.2.13
   Glycerone-phosphate + D-Erythrose4-phosphate <=> Sedoheptulose 1,7-bisphosphate  (cytosol)
   Genes: lmf:LMOf2365_2167 or lmf:LMOf2365_2168 or lmf:LMOf2365_0379

Sphingolipid metabolism
1. Sulfatide sulfohydrolase (rxn06798_c), EC 3.1.6.1, 3.1.6.8
   Sulfatide + H2O <=> Sulfate + Cerebroside + H+  (cytosol)
   Genes: vir:X953_15095

Arachidonic acid metabolism
1. Glutathione: 15-HPETE oxidoreductase (rxn04841_c), EC 1.11.1.9
   2 GSH + 15(S)-HPETE => Oxidized glutathione + 15(S)-HETE + H2O  (cytosol)
   Genes: lmf:LMOf2365_1004
2. Glutathione: 5-HPETE oxidoreductase (rxn04840_c), EC 1.11.1.9
   5(S)-HPETE + 2 GSH => 5-HETE + H2O + Oxidized glutathione  (cytosol)
   Genes: lmf:LMOf2365_1004

Lipopolysaccharide biosynthesis
1. CTP:3-deoxy-D-manno-octulosonate cytidylyltransferase (rxn02405_c), EC 2.7.7.38
   CTP + KDO => CMP-KDO + PPi + H+  (cytosol)
   Genes: lyj:FKV23_08795
2. Udp-2,3-Bis(3-Hydroxytetradecanoyl)Glucosamine:2,3-Bis-(3-Hydroxytetradecanoyl)-Alpha-D-Glucosaminyl-1-Phosphate 2,3-Bis(3-Hydroxytetradecanoyl)-Glucosaminyltransferase (rxn03159_c), EC 2.4.1.182
   UDP-2,3-bis(3-hydroxytetradecanoyl)glucosamine + Lipid X <=> Lipid A disaccharide + UDP  (cytosol)
   Genes: bacc:BRDCF_p905

Isoflavonoid biosynthesis
1. 2',7-dihydroxy-4',5'-methylenedioxyisoflavone reductase (rxn38372_c), EC 1.3.1.45
   Vestitone + NADP <=> 2'-Hydroformononetin + NADPH + 2 H+  (cytosol)
   Genes: vni:VIBNI_A1944

enterobacterial common antigen biosynthesis
1. Udp-N-Acetyl-D-Glucosamine:Undecaprenyl-Phosphate N-Acetyl-D-Glucosamine Phosphotransferase (rxn08040_c), EC 2.7.8.33
   UDP-N-acetylglucosamine + Undecaprenylphosphate <=> Undecaprenyl diphospho N-acetyl-glucosamine + UMP  (cytosol)
   Genes: lmot:LMOSLCC2540_0958 or lmf:LMOf2365_2492

Ascorbate and aldarate metabolism
1. rxn07486 (rxn07486_c), EC 2.7.1.69
   L-Ascorbate + Protein N-pros-phosphohistidine <=> L-Ascorbate 6-phosphate + Protein histidine  (cytosol)
   Genes: lmt:LMRG_02194 or bcir:C2I06_15950 or sga:GALLO_2114 or lmoq:LM6179_0061 or pih:UB51_09680 or crn:CAR_c15250 or lmf:LMOf2365_2623 or blh:BaLi_c05120 or bli:BL01774

pyruvate fermentation to acetate and lactate I
1. Pyruvate Dehydrogenase (rxn30418_c), EC 1.2.1.-, 1.2.1.M10, 1.2.4.1
   NAD + CoA + Pyruvate <=> NADH + CO2 + Acetyl-CoA  (cytosol)
   Genes: lmoq:LM6179_1372 or ppan:ESD82_08245 or lmf:LMOf2365_1388 or lmf:LMOf2365_1075 or lmoe:BN418_1273 or lmf:LMOf2365_1073

Chloroalkane and chloroalkene degradation
1. cis-3-Chloro-2-propene-1-ol:NAD+ oxidoreductase (rxn14089_c), EC 1.1.1.1
   cis-3-Chloro-2-propene-1-ol + NAD <=> cis-3-Chloroallyl aldehyde + NADH + H+  (cytosol)
   Genes: lmf:LMOf2365_1656 or btw:BF38_4662 or reh:H16_B1699
2. Reduced Ferredoxin:Acetylene Oxidoreductase (Atp-Hydrolysing) (rxn06926_c), EC 1.18.6.1
   Ethyne + H2O + ATP + H+ + Reducedferredoxin <=> Ethylene + ADP + Phosphate + Oxidizedferredoxin  (cytosol)
   Genes: cad:Curi_c03680

Naphthalene degradation
1. Alcohol:Nad+ Oxidoreductase (rxn31891_c), EC 1.1.1.1
   (2-Naphthyl)methanol + NAD <=> 2-Naphthaldehyde + NADH + H+  (cytosol)
   Genes: lmf:LMOf2365_1656 or btw:BF38_4662 or reh:H16_B1699
2. 1-Hydroxymethylnaphthalene:Nad+ Oxidoreductase (rxn04726_c), EC 1.1.1.1
   1-Naphthalenemethanol + NAD <=> 1-Naphthaldehyde + NADH + H+  (cytosol)
   Genes: lmf:LMOf2365_1656 or btw:BF38_4662 or reh:H16_B1699

Caprolactam degradation
1. N-cyclohexylformamide hydro-lyase (rxn04023_c), EC 4.2.1.103
   N-Cyclohexylformamide + H+ <=> Cyclohexyl isocyanide + H2O  (cytosol)
   Genes: mmr:Mmar10_2904
2. epsilon-Caprolactone lactonohydrolase (rxn02663_c), EC 3.1.1.-, 3.1.1.17
   2-Oxepanone + H2O => 6-Hydroxyhexanoate + H+  (cytosol)
   Genes: lmoi:VV02_16325 or brc:BCCGELA001_30945 or dsu:Dsui_1821

cyanate degradation
1. Carbonic acid hydro-lyase (rxn37640_c), EC 4.2.1.1
   H+ + H2CO3 <=> H2O + CO2  (cytosol)
   Genes: alg:AQULUS_11450 or asip:AQUSIP_11000 or lmf:LMOf2365_0827

trehalose degradation I (low osmolarity)
1. R06113 (rxn15074_c), EC 3.2.1.122, 3.2.1.93
   H2O + Trehalose 6-phosphate <=> beta-D-Glucose + beta-D-Glucose 6-phosphate  (cytosol)
   Genes: lmc:Lm4b_01264 or lmc:Lm4b_00878 or lmc:Lm4b_02324

Fluorobenzoate degradation
1. 5-fluoromuconolactone lactonohydrolase (rxn07908_c), EC 3.1.1.45
   5-Fluoromuconolactone + H2O <=> F- + 2 H+ + Maleylacetate  (cytosol)
   Genes: llu:AKJ09_01258 or chiz:HQ393_15120
2. 4-fluoromuconolactone lactonohydrolase (rxn07909_c), EC 3.1.1.45
   4-Fluoromuconolactone + H2O <=> 2 H+ + F- + Maleylacetate  (cytosol)
   Genes: llu:AKJ09_01258 or chiz:HQ393_15120

Toluene degradation
1. Dienelactone Hydrolase (rxn16084_c), EC 3.1.1.45
   2-Chloro-5-methyl-cis-dienelactone + H2O <=> 2-Chloro-5-methylmaleylacetate + H+  (cytosol)
   Genes: llu:AKJ09_01258 or chiz:HQ393_15120
2. Dienelactone Hydrolase (rxn16082_c), EC 3.1.1.45
   3-Chloro-2-methylmaleylacetate + H+ => 3-Chloro-2-methyldienelactone + H2O  (cytosol)
   Genes: llu:AKJ09_01258 or chiz:HQ393_15120

Biosynthesis of siderophore group nonribosomal peptides
1. Isochorismate pyruvate-hydrolase (rxn02177_c), EC 3.3.2.1
   H2O + Isochorismate <=> 2,3-Dihydroxy-2,3-dihydrobenzoate + Pyruvate  (cytosol)
   Genes: plul:FOB45_02180

Aminoacyl-tRNA biosynthesis
1. Glu-Trna(Gln):L-Glutamine Amido-Ligase(Adp-Forming) (rxn10534_c), EC 6.3.5.7
   Glu-tRNA(Gln) + H2O + ATP + L-Glutamine <=> Gln-tRNA(Gln) + ADP + Phosphate + L-Glutamate + H+  (cytosol)
   Genes: lmf:LMOf2365_1779 or lmo:lmo1756 or lmc:Lm4b_01769
2. Asp-tRNA(Asn):L-glutamine amido-ligase (ADP-forming) (rxn11595_c), EC 6.3.5.6
   Asn-tRNA(Asn) + ADP + Phosphate + L-Glutamate + 2 H+ <=> Asp-tRNA(Asn) + H2O + ATP + L-Glutamine  (cytosol)
   Genes: lmf:LMOf2365_1779 or lmo:lmo1756 or lmc:Lm4b_01769

Cyanoamino acid metabolism
1. (R)-Prunasin beta-D-glucohydrolase (rxn15343_c), EC 3.2.1.118
   H2O + (R)-Prunasin <=> Mandelonitrile + ALPHA-D-GLUCOSE  (cytosol)
   Genes: lmc:Lm4b_01743 or noa:BKM31_32915 or now:GBF35_11770 or lmw:LMOSLCC2755_0369 or lmf:LMOf2365_2772
2. amygdalin beta-glucosidase (rxn15387_c), EC 3.2.1.117
   (R)-Prunasin + ALPHA-D-GLUCOSE <=> (R)-Amygdalin + H2O  (cytosol)
   Genes: lmc:Lm4b_01743 or noa:BKM31_32915 or now:GBF35_11770 or lmw:LMOSLCC2755_0369 or lmf:LMOf2365_2772

Phenylpropanoid biosynthesis
1. Beta-D-Glucosyl-2-Coumarinate Glucohydrolase (rxn33569_c), EC 3.2.1.21
   beta-D-Glucosyl-2-coumarinate + H2O <=> 2-Coumarinate + beta-D-Glucose  (cytosol)
   Genes: lmc:Lm4b_01743 or noa:BKM31_32915 or now:GBF35_11770 or lmw:LMOSLCC2755_0369 or lmf:LMOf2365_2772
2. S-Adenosyl-L-Methionine:Caffeoyl-Coa 3-O-Methyltransferase (rxn33703_c), EC 2.1.1.104
   5-Hydroxyferuloyl-CoA + S-Adenosyl-L-methionine <=> Sinapoyl-CoA + S-Adenosyl-homocysteine + H+  (cytosol)
   Genes: bce:BC4378

superpathway of seleno-compound metabolism
1. O3-Acetyl-L-serine acetate-lyase (adding hydrogen sulfide) (rxn35480_c), EC 2.5.1.47
   O-Acetyl-L-serine + Selenide <=> Selenocysteine + Acetate  (cytosol)
   Genes: lmf:LMOf2365_0234

Phosphonate and phosphinate metabolism
1. acetyl-CoA:demethylphosphinothricin N-acetyltransferase (rxn14043_c), EC 2.3.1.-, 2.3.1.183
   Demethylphosphinothricin + Acetyl-CoA <=> N-Adpt + CoA + H+  (cytosol)
   Genes: saly:E8E00_06170

beta-alanine biosynthesis II
1. Propionate--Coa Ligase (rxn28089_c), EC 6.2.1.1, 6.2.1.17
   ATP + CoA + Propionate => PPi + AMP + H+ + Propionyl-CoA  (cytosol)
   Genes: llm:llmg_0627 or lmf:LMOf2365_2700

Carbon fixation pathways in prokaryotes
1. Propanoyl-Coa:Nadp+ 2-Oxidoreductase, Nucleus (rxn35427_c), EC 1.3.1.-, 1.3.1.84
   NADP + Propionyl-CoA <=> Acrylyl-CoA + NADPH + H+  (cytosol)
   Genes: lmf:LMOf2365_0791

Glycosphingolipid biosynthesis - ganglio series
1. N-Acetyl-D-galactosaminyl-(N-acetylneuraminyl)-D-galactosyl-D- glucosylceramide N-acetylhexosaminohydrolase (rxn15478_c), EC 3.2.1.52
   GM2 + H2O <=> N-Acetyl-beta-D-galactosamine + GM3  (cytosol)
   Genes: pmuc:ING2E5A_2261

molybdenum cofactor biosynthesis
1. ATP:molybdopterin adenylyltransferase (rxn16574_c), EC 2.7.7.75
   Molybdopterin + ATP <=> 5'-O-{[({[(5aR,8R,9aR)-2-amino-4-oxo-6-sulfanyl-7-sulfido-3,5,5a,8,9a,10-hexahydro-4H-pyrano[3,2-g]pteridin-8-yl]methoxy}phosphinato)oxy]phosphinato}adenosine + PPi  (cytosol)
   Genes: lmf:LMOf2365_1069 or rpne:NCTC8284_03738
2. Adenylyl-Molybdopterin:Molybdate Molybdate Transferase (Amp-Forming) (rxn16583_c), EC 2.10.1.1
   Molybdate + 5'-O-{[({[(5aR,8R,9aR)-2-amino-4-oxo-6-sulfanyl-7-sulfido-3,5,5a,8,9a,10-hexahydro-4H-pyrano[3,2-g]pteridin-8-yl]methoxy}phosphinato)oxy]phosphinato}adenosine + H+ <=> Mo-molybdopterin + H2O + AMP  (cytosol)
   Genes: iva:Isova_2221 or aai:AARI_04680 or lmf:LMOf2365_1063 or dsh:Dshi_3284

Synthesis and degradation of ketone bodies
1. Succinyl-Coa:Acetoacetate Coa-Transferase (rxn00290_c), EC 2.8.3.5
   Acetoacetate + Succinyl-CoA <=> Succinate + Acetoacetyl-CoA  (cytosol)
2. Hydroxymethylglutaryl Coa Synthase, Mitochondrial (rxn30395_c), EC 2.3.3.10, 4.1.3.5
   H2O + Acetyl-CoA + Acetoacetyl-CoA => HMG-CoA + CoA + H+  (cytosol)
   Genes: lmf:LMOf2365_1434

unsaturated, even numbered fatty acid beta-oxidation
1. Atech2 (rxn32636_c), EC 4.2.1.119, 4.2.1.17, 4.2.1.55
   3-Hydroxybutanoyl-CoA <=> H2O + Crotonyl-CoA  (cytosol)
   Genes: dex:HWD60_13890

citrate lyase activation
1. Atp:3'-Dephospho-Coa 5-Triphosphoribosyltransferase (rxn09320_c), EC 2.4.2.52, 2.7.8.25
   ATP + Dephospho-CoA <=> 2'-(5''-triphosphoribosyl)-3'-dephospho-CoA + Adenine  (cytosol)
   Genes: auh:AWM75_07060

D-Arginine and D-ornithine metabolism
1. D-Arginine:2-oxoglutarate aminotransferase (rxn06281_c), EC 2.6.1.21
   D-Arginine + 2-Oxo acid <=> 2-Oxo-5-guanidinopentanoate + D-Amino acid  (cytosol)
   Genes: lmf:LMOf2365_1641
2. D-Ornithine:2-oxoglutarate aminotransferase (rxn06168_c), EC 2.6.1.21
   D-Ornithine + 2-Oxo acid <=> 2-Oxo-5-aminovalerate + D-Amino acid  (cytosol)
   Genes: lmf:LMOf2365_1641

Lysine degradation
1. D-Lysine:2-oxocarboxylate aminotransferase (rxn11968_c), EC 2.6.1.21
   D-Lysine + 2-Oxo acid <=> 2-Oxo-6-aminocaproate + D-Amino acid  (cytosol)
   Genes: lmf:LMOf2365_1641
2. glutarate-semialdehyde:NAD+ oxidoreductase (rxn01729_c), EC 1.2.1.20
   5-Oxopentanoate + H2O + NAD <=> Glutarate + NADH + 2 H+  (cytosol)
   Genes: lmf:LMOf2365_0935

superpathway of cytosolic glycolysis (plants), pyruvate dehydrogenase and TCA cycle
1. 2-Oxoglutarate dehydrogenase complex (rxn17745_c), EC 1.2.1.M9, 1.2.4.2, 1.8.1.4
   NAD + CoA + 2-Oxoglutarate <=> NADH + CO2 + Succinyl-CoA  (cytosol)
   Genes: lmf:LMOf2365_1388 or lmoe:BN418_1273

Ether lipid metabolism
1. R07385 (rxn33140_c), EC 3.1.4.4
   Plasmenylethanolamine + H2O <=> 2-Acyl-1-(1-alkenyl)-sn-glycero-3-phosphate + H+ + Aminoethanol  (cytosol)
   Genes: pprf:DPRO_1097
2. Plasmenylethanolamine ethanolamine phosphohydrolase (rxn31520_c), EC 3.1.4.3
   H2O + Plasmenylethanolamine <=> 1-Alkenyl-2-acylglycerol + H+ + Phosphoethanolamine  (cytosol)
   Genes: lmoj:LM220_22335

Steroid degradation
1. Androsta-1,4-Diene-3,17-Dione,Nadh:Oxygen Oxidoreductase (9Alpha-Hydroxylating) (rxn16701_c), EC 1.14.13.142
   1,4-Androstadiene-3,17-dione + NADH + O2 + H+ => 9alpha-Hydroxyandrosta-1,4-diene-3,17-dione + H2O + NAD  (cytosol)
   Genes: gmr:GmarT_59890

Retinol metabolism
1. Retinol Dehydrogenase (rxn32074_c), EC 1.1.1.1, 1.1.1.105
   Retinol + NAD <=> Retinal + NADH + H+  (cytosol)
   Genes: btw:BF38_4662 or reh:H16_B1699

superpathway of (Kdo)2-lipid A biosynthesis
1. D-Arabinose-5-Phosphate Aldose-Ketose-Isomerase (rxn32044_c), EC 5.3.1.13
   D-Ribulose5-phosphate <=> D-Arabinose5-phosphate  (cytosol)
   Genes: lmf:LMOf2365_0531

N-Glycan biosynthesis
1. GDPmannose:dolichyl-phosphate O-beta-D-mannosyltransferase (rxn05918_c), EC 2.4.1.83
   GDP-mannose + Dolichyl phosphate + H+ <=> Dolichyl phosphate D-mannose + GDP  (cytosol)
   Genes: nph:NP_4658A

Polyketide sugar unit biosynthesis
1. S-Adenosyl-L-Methionine:Dtdp-3-Amino-3,4,6-Trideoxy-Alpha-D-Glucopyranose 3-N,N-Dimethyltransferase (rxn03814_c), EC 2.1.1.234
   dTDP-3-amino-3,4,6-trideoxy-alpha-D-glucose + 2 S-Adenosyl-L-methionine => dTDP-alpha-D-desosamine + 2 S-Adenosyl-homocysteine + 2 H+  (cytosol)
   Genes: acti:UA75_17810

base-degraded thiamine salvage
1. 4-amino-5-aminomethyl-2-methylpyrimidine aminohydrolase (rxn16839_c), EC 3.5.99.2
   NH3 + Toxopyrimidine => (4-amino-2-methylpyrimidin-5-yl)methanaminium + H2O + H+  (cytosol)
   Genes: lmf:LMOf2365_0333

L-lysine biosynthesis I
1. L-Aspartate-4-Semialdehyde Hydro-Lyase (Adding Pyruvate And Cyclizing) (rxn01644_c), EC 4.2.1.52
   Pyruvate + L-Aspartate4-semialdehyde => Dihydrodipicolinate + 2 H2O + H+  (cytosol)

4-aminophenol degradation
1. benzene-1,4-diol synthase (rxn42899_c), EC 3.5.4.-
   p-Aminophenol + H2O + H+ <=> NH3 + Quinol  (cytosol)

rubber biosynthesis
1. Farnesyl Diphosphate:Isopentenyl Diphosphate Farnesyl Cistransferase (rxn03843_c), EC 2.5.1.-
   Isopentenyldiphosphate + Farnesyldiphosphate => trans,trans,cis-Geranylgeranyl diphosphate + PPi + H+  (cytosol)

nitrite-dependent anaerobic methane oxidation
1. R09996 (rxn16842_c)
   2 NO <=> O2 + N2  (cytosol)

iron reduction and absorption
1. RXN-9458.ce (rxn25583_c)
   2 Fe2+ [extracellular] <=> 2 Fe2+ [cytosol]

nitrate reduction I (denitrification)
1. Trans-Rxn0-239.Cp (rxn09004_c)
   Nitrite [extracellular] + Nitrate [extracellular] <=> Nitrite [cytosol] + Nitrate [cytosol]

poly(ribitol phosphate) wall teichoic acid biosynthesis I (B. subtilis)
1. Udp-N-Acetyl-D-Mannosamine:N-Acetyl-Beta-D-Glucosaminyldiphosphoundecaprenol Beta-1,4-N-Acetylmannosaminyltransferase (rxn03852_c), EC 2.4.1.187
   Undecaprenyl diphospho N-acetyl-glucosamine + UDP-N-acetyl-D-mannosamine <=> N-Acetyl-beta-D-mannosaminyl-1,4-N-acetyl-D- glucosaminyldiphosphoundecaprenol + UDP  (cytosol)

Bisphenol degradation
1. aryl-ester hydrolase (rxn04702_c), EC 3.1.1.-, 3.1.1.2
   H2O + 4-Hydroxyphenylacetate <=> Acetate + Quinol  (cytosol)

indole-3-acetate degradation
1. Anthranilate Hydroxylase (rxn17066_c), EC 1.14.12.1
   NADH-P-OR-NOP + O2 + 3 H+ + Anthranilate <=> NAD(P)+ + CO2 + NH3 + Catechol  (cytosol)

L-methionine biosynthesis IV (archaea)
1. rxn41427_c, EC 2.8.1.m
   3 H+ + H2S + L-Aspartate4-semialdehyde + 2 Reduced-ferredoxins <=> H2O + Homocysteine + 2 Oxidized-ferredoxins  (cytosol)

archaetidylserine and archaetidylethanolamine biosynthesis
1. rxn45744_c
   (2S)-2,3-bis{[(3R,7R,11R)-3,7,11,15-tetramethylhexadecyl]oxy}propyl phosphate + 16 Oxidized-ferredoxins <=> 2,3-Bis-O-(geranylgeranyl)glycerol 1-phosphate + 16 H+ + 16 Reduced-ferredoxins  (cytosol)
2. rxn46348_c, EC 1.3.1.101
   8 NAD(P)+ + (2S)-2,3-bis{[(3R,7R,11R)-3,7,11,15-tetramethylhexadecyl]oxy}propyl phosphate <=> 8 H+ + 2,3-Bis-O-(geranylgeranyl)glycerol 1-phosphate + 8 NADH-P-OR-NOP  (cytosol)

1,3-propanediol biosynthesis (engineered)
1. D-glucose transport in via proton symport (rxn05573_c)
   D-Glucose [extracellular] + H+ [extracellular] <=> D-Glucose [cytosol] + H+ [cytosol]